One subsystem of blankName (saracardoso/Metabolic_Models), a genome-scale metabolic model of Homo sapiens: 50 reactions and 9 genes.

reaction | equation | compartment | EC | gene rule | PMID
MAR03053 | 12,15,18,21-tetracosatetraenoyl-CoA + 11 CoA + 11 H2O + 11 NAD+ + 7 O2 -> 12 acetyl-CoA + 11 H+ + 7 H2O2 + 11 NADH | peroxisome | - | - | - Closed in the default model.
MAR03054 | (9Z,12Z,15Z,18Z,21Z)-tetracosapentaenoyl-CoA + 11 CoA + 11 H2O + 11 NAD+ + 6 O2 -> 12 acetyl-CoA + 11 H+ + 6 H2O2 + 11 NADH | peroxisome | - | - | - Closed in the default model.
MAR03055 | (9Z,12Z,15Z,18Z)-tetracosatetraenoyl-CoA + 11 CoA + 11 H2O + 11 NAD+ + 11 O2 -> 12 acetyl-CoA + 3 H+ + 11 H2O2 + 11 NADH | peroxisome | - | - | - Closed in the default model.
MAR03057 | hexacosanoyl-CoA + O2 -> (2E)-hexacosenoyl-CoA + H2O2 | peroxisome | 1.3.3.6 | ACOX3 or ACOX1 | 7876265, 17458872
MAR03058 | (2E)-hexacosenoyl-CoA + H2O -> 3-hydroxyhexacosanoyl-CoA | peroxisome | 4.2.1.17 | HADHA and EHHADH and ECI1 and ECI2 | 16385454, 8902629, 9089413
MAR03059 | 3-hydroxyhexacosanoyl-CoA + NAD+ -> 3-oxohexacosanoyl-CoA + H+ + NADH | peroxisome | 1.1.1.35, 1.1.1.211 | ACAA1 and EHHADH and HSD17B4 | 16385454, 8902629, 9089413
MAR03060 | 3-oxohexacosanoyl-CoA + CoA -> acetyl-CoA + tetracosanoyl-CoA | peroxisome | 2.3.1.16 | ACAA1 and MYO5B | 1679347
MAR03062 | O2 + tetracosanoyl-CoA -> (2E)-tetracosenoyl-CoA + H2O2 | peroxisome | 1.3.3.6 | ACOX3 or ACOX1 | -
MAR03063 | (2E)-tetracosenoyl-CoA + H2O -> 3-hydroxytetracosanoyl-CoA | peroxisome | 4.2.1.17 | HADHA and EHHADH and ECI1 and ECI2 | -
MAR03064 | 3-hydroxytetracosanoyl-CoA + NAD+ -> 3-oxotetracosanoyl-CoA + H+ + NADH | peroxisome | 1.1.1.35, 1.1.1.211 | ACAA1 and EHHADH and HSD17B4 | -
MAR03065 | 3-oxotetracosanoyl-CoA + CoA -> acetyl-CoA + docosanoyl-CoA | peroxisome | 2.3.1.16 | ACAA1 and MYO5B | -
MAR03066 | docosanoyl-CoA + O2 -> (2E)-docosenoyl-CoA + H2O2 | peroxisome | 1.3.3.6 | ACOX3 or ACOX1 | -
MAR03067 | (2E)-docosenoyl-CoA + H2O -> 3-hydroxydocosanoyl-CoA | peroxisome | 4.2.1.17 | HADHA and EHHADH and ECI1 and ECI2 | -
MAR03068 | 3-hydroxydocosanoyl-CoA + NAD+ -> 3-oxodocosanoyl-CoA + H+ + NADH | peroxisome | 1.1.1.35, 1.1.1.211 | ACAA1 and EHHADH and HSD17B4 | -
MAR03069 | 3-oxodocosanoyl-CoA + CoA -> acetyl-CoA + eicosanoyl-CoA | peroxisome | 2.3.1.16 | ACAA1 and MYO5B | -
MAR03070 | eicosanoyl-CoA + O2 -> (2E)-eicosenoyl-CoA + H2O2 | peroxisome | 1.3.3.6 | ACOX3 or ACOX1 | -
MAR03071 | (2E)-eicosenoyl-CoA + H2O -> 3-hydroxyeicosanoyl-CoA | peroxisome | 4.2.1.17 | HADHA and EHHADH and ECI1 and ECI2 | -
MAR03072 | 3-hydroxyeicosanoyl-CoA + NAD+ -> 3-oxoeicosanoyl-CoA + H+ + NADH | peroxisome | 1.1.1.35, 1.1.1.211 | ACAA1 and EHHADH and HSD17B4 | -
MAR03073 | 3-oxoeicosanoyl-CoA + CoA -> acetyl-CoA + stearoyl-CoA | peroxisome | 2.3.1.16 | ACAA1 and MYO5B | -
MAR03074 | O2 + stearoyl-CoA -> (2E)-octadecenoyl-CoA + H2O2 | peroxisome | 1.3.3.6 | ACOX3 or ACOX1 | -
MAR03075 | (2E)-octadecenoyl-CoA + H2O -> 3-hydroxyoctadecanoyl-CoA | peroxisome | 4.2.1.17 | HADHA and EHHADH and ECI1 and ECI2 | -
MAR03076 | 3-hydroxyoctadecanoyl-CoA + NAD+ -> 3-oxooctadecanoyl-CoA + H+ + NADH | peroxisome | 1.1.1.35, 1.1.1.211 | ACAA1 and EHHADH and HSD17B4 | -
MAR03077 | 3-oxooctadecanoyl-CoA + CoA -> acetyl-CoA + palmitoyl-CoA | peroxisome | 2.3.1.16 | ACAA1 and MYO5B | -
MAR03078 | O2 + palmitoyl-CoA -> (2E)-hexadecenoyl-CoA + H2O2 | peroxisome | 1.3.3.6 | ACOX3 or ACOX1 | 17603022, 6240978, 7876265 Closed in the default model.
MAR03079 | (2E)-hexadecenoyl-CoA + H2O -> (S)-3-hydroxyhexadecanoyl-CoA | peroxisome | 4.2.1.17 | HADHA and EHHADH and ECI1 and ECI2 | 8012501, 8188243
MAR03080 | (S)-3-hydroxyhexadecanoyl-CoA + NAD+ -> 3-oxopalmitoyl-CoA + H+ + NADH | peroxisome | 1.1.1.35, 1.1.1.211 | ACAA1 and EHHADH and HSD17B4 | 10231530, 10329704, 1550553, 1651711, 7150615, 8188243, 8687463, 9553139
MAR03081 | 3-oxopalmitoyl-CoA + CoA -> acetyl-CoA + myristoyl-CoA | peroxisome | 2.3.1.16 | ACAA1 and MYO5B | 10706581, 1121274, 1679347, 3194209, 6378901, 8241273
MAR03082 | myristoyl-CoA + O2 -> (2E)-tetradecenoyl-CoA + H2O2 | peroxisome | 1.3.3.6 | ACOX3 or ACOX1 | 17603022, 6240978, 7876265
MAR03083 | (2E)-tetradecenoyl-CoA + H2O -> (S)-3-hydroxytetradecanoyl-CoA | peroxisome | 4.2.1.17 | HADHA and EHHADH and ECI1 and ECI2 | 8012501, 8188243
MAR03084 | (S)-3-hydroxytetradecanoyl-CoA + NAD+ -> 3-oxotetradecanoyl-CoA + H+ + NADH | peroxisome | 1.1.1.35, 1.1.1.211 | ACAA1 and EHHADH and HSD17B4 | 10231530, 10329704, 1550553, 1651711, 7150615, 8188243, 8687463, 9553139
MAR03085 | 3-oxotetradecanoyl-CoA + CoA -> acetyl-CoA + lauroyl-CoA | peroxisome | 2.3.1.16 | ACAA1 and MYO5B | 1121274, 1679347, 3194209, 6378901, 8241273
MAR03086 | lauroyl-CoA + O2 -> (2E)-dodecenoyl-CoA + H2O2 | peroxisome | 1.3.3.6 | ACOX3 or ACOX1 | 17603022, 6240978, 7876265 Closed in the default model.
MAR03087 | (2E)-dodecenoyl-CoA + H2O -> (S)-3-hydroxydodecanoyl-CoA | peroxisome | 4.2.1.17 | HADHA and EHHADH and ECI1 and ECI2 | 8012501, 8188243
MAR03088 | (S)-3-hydroxydodecanoyl-CoA + NAD+ -> 3-oxododecanoyl-CoA + H+ + NADH | peroxisome | 1.1.1.35, 1.1.1.211 | ACAA1 and EHHADH and HSD17B4 | 10231530, 10329704, 1550553, 1651711, 7150615, 8188243, 8687463, 9553139
MAR03089 | 3-oxododecanoyl-CoA + CoA -> acetyl-CoA + decanoyl-CoA | peroxisome | 2.3.1.16 | ACAA1 and MYO5B | 1121274, 1679347, 3194209, 6378901, 8241273
MAR03090 | decanoyl-CoA + O2 -> (2E)-decenoyl-CoA + H2O2 | peroxisome | 1.3.3.6 | ACOX3 or ACOX1 | 17603022, 6240978, 7876265 Closed in the default model.
MAR03091 | (2E)-decenoyl-CoA + H2O -> (S)-hydroxydecanoyl-CoA | peroxisome | 4.2.1.17 | HADHA and EHHADH and ECI1 and ECI2 | 8012501, 8188243
MAR03092 | (S)-hydroxydecanoyl-CoA + NAD+ -> 3-oxodecanoyl-CoA + H+ + NADH | peroxisome | 1.1.1.35, 1.1.1.211 | ACAA1 and EHHADH and HSD17B4 | 10231530, 10329704, 1550553, 1651711, 7150615, 8188243, 8687463, 9553139
MAR03093 | 3-oxodecanoyl-CoA + CoA -> acetyl-CoA + octanoyl-CoA | peroxisome | 2.3.1.16 | ACAA1 and MYO5B | 1121274, 1679347, 3194209, 6378901, 8241273
MAR03094 | O2 + octanoyl-CoA -> (2E)-octenoyl-CoA + H2O2 | peroxisome | 1.3.3.6 | ACOX3 or ACOX1 | 13295225, 3597357
MAR03095 | (2E)-octenoyl-CoA + H2O -> (S)-hydroxyoctanoyl-CoA | peroxisome | 4.2.1.17 | HADHA and EHHADH and ECI1 and ECI2 | 8012501, 8188243, 13295248
MAR03096 | (S)-hydroxyoctanoyl-CoA + NAD+ -> 3-oxooctanoyl-CoA + H+ + NADH | peroxisome | 1.1.1.35, 1.1.1.211 | ACAA1 and EHHADH and HSD17B4 | 10231530, 10329704, 1550553, 1651711, 7150615, 8188243, 8687463, 9553139, 8687463
MAR03097 | 3-oxooctanoyl-CoA + CoA -> acetyl-CoA + hexanoyl-CoA | peroxisome | 2.3.1.16 | ACAA1 and MYO5B | 1121274, 1679347, 3194209, 6378901, 8241273, 1550553
MAR03098 | hexanoyl-CoA + O2 -> (2E)-hexenoyl-CoA + H2O2 | peroxisome | 1.3.3.6 | ACOX3 or ACOX1 | 13295225, 3597357
MAR03099 | (2E)-hexenoyl-CoA + H2O -> (S)-hydroxyhexanoyl-CoA | peroxisome | 4.2.1.17 | HADHA and EHHADH and ECI1 and ECI2 | 8012501, 8188243
MAR03100 | (S)-hydroxyhexanoyl-CoA + NAD+ -> 3-oxohexanoyl-CoA + H+ + NADH | peroxisome | 1.1.1.35, 1.1.1.211 | ACAA1 and EHHADH and HSD17B4 | 10231530, 10329704, 1550553, 1651711, 7150615, 8188243, 8687463, 9553139, 8687463
MAR03101 | 3-oxohexanoyl-CoA + CoA -> acetyl-CoA + butyryl-CoA | peroxisome | 2.3.1.16 | ACAA1 and MYO5B | 10806397, 1121274, 1679347, 1735445, 1979337, 2048733, 3194209, 6378901, 8241273, 1550553
MAR03102 | butyryl-CoA + O2 -> crotonyl-CoA + H2O2 | peroxisome | 1.3.3.6 | ACOX3 or ACOX1 | 13295225, 3597357
MAR03103 | crotonyl-CoA + H2O -> (S)-3-hydroxybutyryl-CoA | peroxisome | 4.2.1.17 | HADHA and EHHADH and ECI1 and ECI2 | 1735445, 8012501, 8188243, 13295248
MAR03104 | (S)-3-hydroxybutyryl-CoA + NAD+ -> acetoacetyl-CoA + H+ + NADH | peroxisome | 1.1.1.35, 1.1.1.211 | ACAA1 and EHHADH and HSD17B4 | 10231530, 10329704, 1651711, 1735445, 6773478, 7150615, 8188243, 8687463, 9553139, 8687463, 10231530

Subsystem: Beta oxidation of even-chain fatty acids (peroxisomal)